One subsystem of AGORA2 Escherichia coli O104 H4 str 11 4632 C2, a genome-scale metabolic model of Escherichia coli O104 H4 str 11 4632 C2, version 2.01: 185 reactions and 4 genes.

1. 1-hydroxy S-ibuprofen beta-glucuronidase
   1-hydroxy S-ibuprofen-glucuronide + H2O → 1-hydroxy S-ibuprofen + D-glucuronate + H+  (cytosol)
   Genes: 1068618.3.3613_56.peg

2. 1-OH-midazolam-glucuronide beta-glucuronidase
   1-OH-midazolam-glucuronide + H2O → 1-OH-midazolam + D-glucuronate  (cytosol)
   Genes: 1068618.3.3613_56.peg

3. 2-hydroxy-atorvastatin-acyl-glucuronide beta-glucuronidase
   2-hydroxy-atorvastatin-acyl-glucuronide + H2O → 2-hydroxy-atorvastatin-acid / ortho-hydroxy-atorvastatin acid + D-glucuronate + H+  (cytosol)
   Genes: 1068618.3.3613_56.peg

4. 2-hydroxy-atorvastatin-lactone-glucuronide beta-glucuronidase
   2-hydroxy-atorvastatin-lactone-glucuronide + H2O → 2-hydroxy-atorvastatin-lactone / ortho-hydroxy-atorvastatin lactone + D-glucuronate  (cytosol)
   Genes: 1068618.3.3613_56.peg

5. 2-hydroxy-S-ibuprofen beta-glucuronidase
   2-hydroxy S-ibuprofen-glucuronide + H2O → 2-hydroxy-S-ibuprofen + D-glucuronate + H+  (cytosol)
   Genes: 1068618.3.3613_56.peg

6. 2-Hydroxy Carbamazepine Glucuronide beta-glucuronidase
   2-Hydroxy Carbamazepine Glucuronide + H2O → 2-Hydroxycarbamazepine + D-glucuronate  (cytosol)
   Genes: 1068618.3.3613_56.peg

7. 2-Hydroxymetronidazole Glucuronide beta-glucuronidase
   2-Hydroxymetronidazole Glucuronide + H2O → 2-Hydroxymetronidazole + D-glucuronate  (cytosol)
   Genes: 1068618.3.3613_56.peg

8. 3-hydroxy S-ibuprofen beta-glucuronidase
   3-hydroxy S-ibuprofen-glucuronide + H2O → 3-hydroxy S-ibuprofen + D-glucuronate + H+  (cytosol)
   Genes: 1068618.3.3613_56.peg

9. 3-Hydroxy Carbamazepine Glucuronide beta-glucuronidase
   3-Hydroxy Carbamazepine Glucuronide + H2O → 3-Hydroxycarbamazepine + D-glucuronate  (cytosol)
   Genes: 1068618.3.3613_56.peg

10. 3-Hydroxydesloratadine Glucuronide beta-glucuronidase
   3-Hydroxydesloratadine Glucuronide + H2O → 3-Hydroxydesloratadine + D-glucuronate  (cytosol)
   Genes: 1068618.3.3613_56.peg

11. 3-Hydroxy N-Desethylamiodarone Glucuronide (3-Hydroxy_MDEA_Glc) (M15) beta-glucuronidase
   3-Hydroxy N-Desethylamiodarone Glucuronide (3-Hydroxy_MDEA_Glc) (M15) + H2O → 3-Hydroxy N-Desethylamiodarone (3-Hydroxy_MDEA) (M8) + D-glucuronate  (cytosol)
   Genes: 1068618.3.3613_56.peg

12. 3-Hydroxymorphinan O-Glucuronide beta-glucuronidase
   3-Hydroxymorphinan O-Glucuronide + H2O → 3-Hydroxymorphinan + D-glucuronate  (cytosol)
   Genes: 1068618.3.3613_56.peg

13. 4-Dehydroxytempol 1-O-Glucuronide beta-glucuronidase
   4-Dehydroxytempol 1-O-Glucuronide + H2O → 4-Dehydroxytempol + D-glucuronate + H+  (cytosol)
   Genes: 1068618.3.3613_56.peg

14. 4-OH-midazolam-glucuronide beta-glucuronidase
   4-OH-midazolam-glucuronide + H2O → 4-OH-midazolam + D-glucuronate  (cytosol)
   Genes: 1068618.3.3613_56.peg

15. 4-Hydroxydiclofenac Glucuronide beta-glucuronidase
   4-Hydroxydiclofenac Glucuronide + H2O → 4-Hydroxydiclofenac + D-glucuronate + H+  (cytosol)
   Genes: 1068618.3.3613_56.peg

16. 4-Hydroxybenzyl Ketoprofen Glucuronide beta-glucuronidase
   4-Hydroxybenzyl Ketoprofen Glucuronide + H2O → 4-Hydroxybenzyl Ketoprofen + D-glucuronate + H+  (cytosol)
   Genes: 1068618.3.3613_56.peg

17. 4-Hydroxy Levamisole Glucuronide beta-glucuronidase
   4-Hydroxy Levamisole Glucuronide + H2O → 4-Hydroxy Levamisole (M1) + D-glucuronate  (cytosol)
   Genes: 1068618.3.3613_56.peg

18. 4-Hydroxymethamphetamine Glucuronide beta-glucuronidase
   4-Hydroxymethamphetamine Glucuronide + H2O → 4-Hydroxymethamphetamine + D-glucuronate + H+  (cytosol)
   Genes: 1068618.3.3613_56.peg

19. 4-Hydroxypropranolol Glucuronide beta-glucuronidase
   4-Hydroxypropranolol Glucuronide + H2O → 4-Hydroxypropanolol + D-glucuronate  (cytosol)
   Genes: 1068618.3.3613_56.peg

20. 4-Hydroxy Triazolam Glucuronide beta-glucuronidase
   4-Hydroxy Triazolam Glucuronide + H2O → 4-Hydroxytriazolam + D-glucuronate  (cytosol)
   Genes: 1068618.3.3613_56.peg

21. 4-Hydroxyvoriconazole Glucuronide beta-glucuronidase
   4-Hydroxyvoriconazole Glucuronide + H2O → 4-Hydroxyvoriconazole + D-glucuronate + H+  (cytosol)
   Genes: 1068618.3.3613_56.peg

22. Dihydrouracil Dehydrogenase (NADP) (5,6-dihydro-fluorouracil)
   5,6-Dihydro-5-fluorouracil + NADP+ ⇌ 5-Fluorouracil + H+ + NADPH  (cytosol)
   Genes: 1068618.3.4297_36.peg

23. 5-hydroxy-fluvastatin-glucuronide beta-glucuronidase
   5-hydroxy-fluvastatin-glucuronide + H2O → 5-hydroxy-fluvastatin + D-glucuronate  (cytosol)
   Genes: 1068618.3.3613_56.peg

24. 5-Hydroxy-Sulfapyridine-O-Glucuronide beta-glucuronidase
   5-Hydroxy-Sulfapyridine-O-Glucuronide + H2O → 5-Hydroxy-Sulfapyridine + D-glucuronate + H+  (cytosol)
   Genes: 1068618.3.3613_56.peg

25. 6-beta-OH-gliclazide-glucuronide beta-glucuronidase
   6-beta-OH-gliclazide-glucuronide + H2O → 6-beta-OH-gliclazide + D-glucuronate  (cytosol)
   Genes: 1068618.3.3613_56.peg

26. 6-hydroxy-fluvastatin-glucuronide beta-glucuronidase
   6-hydroxy-fluvastatin-glucuronide + H2O → 6-hydroxy-fluvastatin + D-glucuronate  (cytosol)
   Genes: 1068618.3.3613_56.peg

27. 7-beta-OH-gliclazide beta-glucuronidase
   7-beta-OH-gliclazide-glucuronide + H2O → 7-beta-OH-gliclazide + D-glucuronate  (cytosol)
   Genes: 1068618.3.3613_56.peg

28. 7-hydroxy-Efavirenz Glucuronide beta-glucuronidase
   7-hydroxy-Efavirenz Glucuronide + H2O → 7-hydroxy-Efavirenz + D-glucuronate + H+  (cytosol)
   Genes: 1068618.3.3613_56.peg

29. 8 14-Dihydroxyefavirenz Glucuronide beta-glucuronidase
   8,14-Dihydroxyefavirenz Glucuronide + H2O → 8,14-Dihydroxyefavirenz + D-glucuronate + H+  (cytosol)
   Genes: 1068618.3.3613_56.peg

30. 8-hydroxy-Efavirenz Glucuronide beta-glucuronidase
   8-hydroxy-Efavirenz Glucuronide + H2O → 8-hydroxy-Efavirenz + D-glucuronate + H+  (cytosol)
   Genes: 1068618.3.3613_56.peg

31. 5-aminosalicylic acid acetylation
   5-Aminosalicylic Acid (Mesalamine) + Acetyl-CoA → N-Acetyl-5-Aminosalicylic Acid + CoA  (cytosol)
   Genes: 1068618.3.3409_48.peg

32. Acetaminophen glucuronide beta-glucuronidase
   Acetaminophen glucuronide + H2O → acetaminophen/ paracetamol + D-glucuronate  (cytosol)
   Genes: 1068618.3.3613_56.peg

33. Acetaminophen Glucuronide beta-glucuronidase
   Acetaminophen Glucuronide + H2O → acetaminophen/ paracetamol + D-glucuronate  (cytosol)
   Genes: 1068618.3.3613_56.peg

34. Acetyl 4-Aminobenzoylglycine Glucuronide beta-glucuronidase
   Acetyl 4-Aminobenzoylglycine Glucuronide + H2O → Acetyl 4-Aminobenzoylglycine + D-glucuronate  (cytosol)
   Genes: 1068618.3.3613_56.peg

35. Glycerone Phosphate Phosphohydrolase (Fostamatinib), periplasmatic
   O2 [periplasm] + R788 (Fostamatinib) [periplasm] → CO2 [periplasm] + H+ [cytosol] + phosphate [cytosol] + R406 [periplasm]

36. 4-Hydroxyalprazolam Glucuronide beta-glucuronidase
   4-Hydroxyalprazolam Glucuronide + H2O → 4-Hydroxyalprazolam + D-glucuronate  (cytosol)
   Genes: 1068618.3.3613_56.peg

37. Alpha-Hydroxyalprazolam Glucuronide beta-glucuronidase
   Alpha-Hydroxyalprazolam Glucuronide + H2O → Alpha-Hydroxyalprazolam + D-glucuronate  (cytosol)
   Genes: 1068618.3.3613_56.peg

38. Desmethylalfentanil Glucuronide (AM14 Glucuronide) beta-glucuronidase
   Desmethylalfentanil Glucuronide (AM14 Glucuronide) + H2O → Desmethylalfentanil (AM14) + D-glucuronate + H+  (cytosol)
   Genes: 1068618.3.3613_56.peg

39. AM1c-glucuronide (cyclosporine) beta-glucuronidase
   AM1c-glucuronide (cyclosporine) + H2O → AM1c (cyclosporine) + D-glucuronate  (cytosol)
   Genes: 1068618.3.3613_56.peg

40. N-(4-Hydroxyphenyl)Propanamide Glucuronide (AM5 Glucuronide) beta-glucuronidase
   N-(4-Hydroxyphenyl)Propanamide Glucuronide (AM5 Glucuronide) + H2O → N-(4-Hydroxyphenyl)Propanamide (AM5) + D-glucuronate + H+  (cytosol)
   Genes: 1068618.3.3613_56.peg

41. Desmethylnoralfentanil Glucuronide (AM6 Glucuronide) beta-glucuronidase
   Desmethylnoralfentanil Glucuronide (AM6 Glucuronide) + H2O → Desmethylnoralfentanil (AM6) + D-glucuronate + H+  (cytosol)
   Genes: 1068618.3.3613_56.peg

42. Carboxylamiodarone Glucuronide (M19) beta-glucuronidase
   Carboxylamiodarone Glucuronide (M19) + H2O → Carboxylamiodarone (M12) + D-glucuronate + H+  (cytosol)
   Genes: 1068618.3.3613_56.peg

43. Amiodarone Glucuronide (M16) beta-glucuronidase
   Amiodarone Glucuronide (M16) + H2O → Amiodarone + D-glucuronate + H+  (cytosol)
   Genes: 1068618.3.3613_56.peg

44. Amantadine M6 Glucuronide beta-glucuronidase
   Amantadine M6 Glucuronide + H2O → Oxidation Product Of M3 M6 + D-glucuronate  (cytosol)
   Genes: 1068618.3.3613_56.peg

45. 4-Aminobenzoylglycine Glucuronide beta-glucuronidase
   4-Aminobenzoylglycine Glucuronide + H2O → 4-Aminobenzoylglycine + D-glucuronate  (cytosol)
   Genes: 1068618.3.3613_56.peg

46. atorvastatin-acyl-glucuronide / G2 beta-glucuronidase
   atorvastatin-acyl-glucuronide / G2 → atorvastatin-lactone + D-glucuronate  (cytosol)
   Genes: 1068618.3.3613_56.peg

47. atorvastatin-ether-glucuronide -G1 beta-glucuronidase
   atorvastatin-ether-glucuronide -G1 + 2 H2O → atorvastatin-acid + 2 D-glucuronate  (cytosol)
   Genes: 1068618.3.3613_56.peg

48. atorvastatin-lactone-ether-glucuronide / G3 beta-glucuronidase
   atorvastatin-lactone-ether-glucuronide / G3 + H2O → atorvastatin-lactone + D-glucuronate  (cytosol)
   Genes: 1068618.3.3613_56.peg

49. Bis-(P-Hydroxy-Phenyl)-Pyridyl-2-Methane Glucuronide beta-glucuronidase
   Bis-(P-Hydroxy-Phenyl)-Pyridyl-2-Methane Glucuronide + H2O → (Bis-(P-Hydroxyphenyl)-Pyridyl-2-Methane + D-glucuronate + H+  (cytosol)
   Genes: 1068618.3.3613_56.peg

50. BILR M10 beta-glucuronidase
   BILR M10 + H2O → BILR 355 + D-glucuronate + H+  (cytosol)
   Genes: 1068618.3.3613_56.peg

51. BILR M12 beta-glucuronidase
   BILR M12 + H2O → BILR M7 + D-glucuronate + H+  (cytosol)
   Genes: 1068618.3.3613_56.peg

52. BILR M15 beta-glucuronidase
   BILR M15 + H2O → BILR M14 + D-glucuronate + H+  (cytosol)
   Genes: 1068618.3.3613_56.peg

53. BILR M16 beta-glucuronidase
   BILR M16 + H2O → BILR 355 + D-glucuronate + H+  (cytosol)
   Genes: 1068618.3.3613_56.peg

54. Bosentan Glucuronide beta-glucuronidase
   Bosentan Glucuronide + H2O → Bosentan + D-glucuronate + H+  (cytosol)
   Genes: 1068618.3.3613_56.peg

55. Benzoic Acid Glucuronide beta-glucuronidase
   Benzoic Acid Glucuronide + H2O → benzoate + D-glucuronate + H+  (cytosol)
   Genes: 1068618.3.3613_56.peg

56. Chloramphenicol Microbiota nitroreduction, periplasmatic
   Chloramphenicol [periplasm] + H+ [cytosol] + NADPH [cytosol] ⇌ H2O [cytosol] + NADP+ [cytosol] + Nitrosochloramphenicol [periplasm]

57. S-carboxy ibuprofen beta-glucuronidase
   S-carboxy ibuprofen glucuronide + H2O → S-carboxy ibuprofen + D-glucuronate + H+  (cytosol)
   Genes: 1068618.3.3613_56.peg

58. Carbamazepine Glucuronide beta-glucuronidase
   Carbamazepine Glucuronide + H2O → Carbamazepine + D-glucuronate  (cytosol)
   Genes: 1068618.3.3613_56.peg

59. Cytochrome Cbb3 oxidase (Ubiquinol), periplasmatic
   4 H+ [cytosol] + 0.5 O2 [cytosol] + Ubiquinol-8 [cytosol] → H2O [cytosol] + 4 H+ [periplasm] + Ubiquinone-8 [cytosol]

60. CD6168 Glucuronide beta-glucuronidase
   CD6168 Glucuronide + H2O → CD6168 + D-glucuronate + 2 H+  (cytosol)
   Genes: 1068618.3.3613_56.peg

61. Chloramphenicol 3-Glucuronide beta-glucuronidase
   Chloramphenicol 3-Glucuronide + H2O → Chloramphenicol + D-glucuronate  (cytosol)
   Genes: 1068618.3.3613_56.peg

62. Carboxycelecoxib Glucuronide beta-glucuronidase
   Carboxycelecoxib Glucuronide + H2O → Carboxycelecoxib + D-glucuronate + H+  (cytosol)
   Genes: 1068618.3.3613_56.peg

63. Celecoxib Glucuronide beta-glucuronidase
   Celecoxib Glucuronide + H2O → Celecoxib + D-glucuronate  (cytosol)
   Genes: 1068618.3.3613_56.peg

64. Clopidogrel Acyl-Beta-D-Glucuronide beta-glucuronidase
   Clopidogrel Acyl-Beta-D-Glucuronide + H2O → Clopidogrel Carboxylic Acid + D-glucuronate  (cytosol)
   Genes: 1068618.3.3613_56.peg

65. cerivastatin-M1-glucuronide beta-glucuronidase
   cerivastatin-M1-glucuronide + H2O → cerivastatin-M1 + D-glucuronate  (cytosol)
   Genes: 1068618.3.3613_56.peg

66. cerivastatin-M23-glucuronide beta-glucuronidase
   cerivastatin-M23-glucuronide + H2O → cerivastatin-M23 + D-glucuronate  (cytosol)
   Genes: 1068618.3.3613_56.peg

67. Clonazepam Microbiota nitroreduction, periplasmatic
   Clonazepam [periplasm] + 3 H+ [cytosol] + 3 NADPH [cytosol] ⇌ 7-Aminoclonazepam [periplasm] + 2 H2O [cytosol] + 3 NADP+ [cytosol]

68. Deaminated Amiodarone Glucuronide (M14) beta-glucuronidase
   Deaminated Amiodarone Glucuronide (M14) + H2O → Deaminated Amiodarone (M5) + D-glucuronate  (cytosol)
   Genes: 1068618.3.3613_56.peg

69. Diclofenac Acyl Glucuronide beta-glucuronidase
   Diclofenac Acyl Glucuronide + H2O → Diclofenac + D-glucuronate + H+  (cytosol)
   Genes: 1068618.3.3613_56.peg

70. Di-N-Desethylamiodarone Glucuronide Conjugate (DDEA_Glc) beta-glucuronidase
   Di-N-Desethylamiodarone Glucuronide Conjugate (DDEA_Glc) + H2O → Di-N-Desethylamiodarone (DDEA) + D-glucuronate  (cytosol)
   Genes: 1068618.3.3613_56.peg

71. Desmethylastemozole Glucuronide beta-glucuronidase
   Desmethylastemozole Glucuronide + H2O → Desmethylastemizole + D-glucuronate  (cytosol)
   Genes: 1068618.3.3613_56.peg

72. Digoxin 16-Glucuronide beta-glucuronidase
   Digoxin 16-Glucuronide + H2O → Digoxin + D-glucuronate + H+  (cytosol)
   Genes: 1068618.3.3613_56.peg

73. Deleobuvir Glucuronide beta-glucuronidase
   Deleobuvir Glucuronide + H2O → Deleobuvir + D-glucuronate + 2 H+  (cytosol)
   Genes: 1068618.3.3613_56.peg

74. Donepezil Metabolite M11 beta-glucuronidase
   Donepezil Metabolite M11 + H2O → 6-O-Desmethyldonepezil + D-glucuronate  (cytosol)
   Genes: 1068618.3.3613_56.peg

75. Donepezil Metabolite M12 beta-glucuronidase
   Donepezil Metabolite M12 + H2O → 5-O-Desmethyl Donepezil + D-glucuronate  (cytosol)
   Genes: 1068618.3.3613_56.peg

76. Donepezil Metabolite M13 beta-glucuronidase
   Donepezil Metabolite M13 + H2O → Donepezil Metabolite M9 + D-glucuronate  (cytosol)
   Genes: 1068618.3.3613_56.peg

77. Donepezil Metabolite M14 beta-glucuronidase
   Donepezil Metabolite M14 + H2O → Donepezil Metabolite M9 + D-glucuronate  (cytosol)
   Genes: 1068618.3.3613_56.peg

78. Etravarine Dihydroxylated Glucuronide beta-glucuronidase
   Etravarine Dihydroxylated Glucuronide + H2O → Etravarine Dihydroxylated (M4, M5, M6) + D-glucuronate + H+  (cytosol)
   Genes: 1068618.3.3613_56.peg

79. Dihydroxyvoriconazole Glucuronide beta-glucuronidase
   Dihydroxyvoriconazole Glucuronide + H2O → Dihydroxyvoriconazole + D-glucuronate + H+  (cytosol)
   Genes: 1068618.3.3613_56.peg

80. Dextrorphan O-Glucuronide beta-glucuronidase
   Dextrorphan O-Glucuronide + H2O → Dextrorphan + D-glucuronate + H+  (cytosol)
   Genes: 1068618.3.3613_56.peg

81. Efavirenz Glucuronide beta-glucuronidase
   Efavirenz Glucuronide + H2O → Efavirenz + D-glucuronate + H+  (cytosol)
   Genes: 1068618.3.3613_56.peg

82. Eltrombopag Glucuronide (M2) beta-glucuronidase
   Eltrombopag Glucuronide (M2) + H2O → Eltrombopag + D-glucuronate + H+  (cytosol)
   Genes: 1068618.3.3613_56.peg

83. Eltrombopag M4 (Glucuronide Conjugate) beta-glucuronidase
   Eltrombopag M4 (Glucuronide Conjugate) + H2O → D-glucuronate + H+ + Sb_Y (Intermediate Of M4)  (cytosol)
   Genes: 1068618.3.3613_56.peg

84. Estradiol-17-glucuronide beta-glucuronidase
   17beta-estradiol 3-glucosiduronic acid + H2O → Estradiol c + D-glucuronate + H+  (cytosol)
   Genes: 1068618.3.3613_56.peg

85. Estriol-16-glucuronide beta-glucuronidase
   16-Glucuronide-estriol + H2O → Estriol c + D-glucuronate + H+  (cytosol)
   Genes: 1068618.3.3613_56.peg

86. Estrone-3-glucuronide beta-glucuronidase
   estrone 3-glucosiduronic acid + H2O → Estrone cytosol + D-glucuronate + H+  (cytosol)
   Genes: 1068618.3.3613_56.peg

87. Ezetimibe Glucuronide beta-glucuronidase
   Ezetimibe Glucuronide + H2O → Ezetimibe + D-glucuronate  (cytosol)
   Genes: 1068618.3.3613_56.peg

88. Cytosine Deaminase (5-Fluorocytosine)
   5-Fluorocytosine + H2O + H+ → 5-Fluorouracil + Ammonium  (cytosol)
   Genes: 1068618.3.2051.peg

89. Cytosine Deaminase (5-Fluorocytosine), periplasmatic
   5-Fluorocytosine + H2O + H+ → 5-Fluorouracil + Ammonium  (periplasm)

90. fluvstatin-glucuronide beta-glucuronidase
   fluvstatin-glucuronide + H2O → fluvastatin + D-glucuronate  (cytosol)
   Genes: 1068618.3.3613_56.peg

91. des-isopropyl-dihydro-fluvastatin-tetranor-glucuronide beta-glucuronidase
   des-isopropyl-dihydro-fluvastatin-tetranor-glucuronide + H2O → des-isopropyl-dihydro-fluvastatin-tetranor + D-glucuronate  (cytosol)
   Genes: 1068618.3.3613_56.peg

92. Galantamine Glucuronide beta-glucuronidase
   Galantamine Glucuronide + H2O → D-glucuronate + Galantamine  (cytosol)
   Genes: 1068618.3.3613_56.peg

93. Gemfibrozil 1-O-Beta-Glucuronide beta-glucuronidase
   Gemfibrozil 1-O-Beta-Glucuronide + H2O → D-glucuronate + Gemfibrozil + H+  (cytosol)
   Genes: 1068618.3.3613_56.peg

94. M3 Glucuronide beta-glucuronidase
   M3 Glucuronide + H2O → D-glucuronate + Gemfibrozil M3 (Benzoic Acid Metabolite) + H+  (cytosol)
   Genes: 1068618.3.3613_56.peg

95. M2 Glucuronide beta-glucuronidase
   M2 Glucuronide + H2O → D-glucuronate + Gemfibrozil M2 (Benzyl Alcohol Metabolite) + H+  (cytosol)
   Genes: 1068618.3.3613_56.peg

96. M1 Glucuronide beta-glucuronidase
   M1 Glucuronide + H2O → D-glucuronate + Gemfibrozil M1 (4-Ring Hydroxylated Metabolite) + H+  (cytosol)
   Genes: 1068618.3.3613_56.peg

97. glucuronide-thiomethyl-acetaminophen conjugate beta-glucuronidase
   glucuronide-thiomethyl-acetaminophen conjugate + H2O → D-glucuronate + thiomethyl-conjugate-acetaminophen  (cytosol)
   Genes: 1068618.3.3613_56.peg

98. H+/K+ Gastric/Non-Gastric P-ATPase And ABC ATPase, periplasmatic, EC 3.6.3.10, 3.6.3.12
   ATP [cytosol] + H2O [cytosol] + potassium [periplasm] → ADP [cytosol] + H+ [periplasm] + potassium [cytosol] + phosphate [cytosol]

99. Hesperetin 3 7-Diglucuronide beta-glucuronidase
   H2O + Hesperetin 3,7-Diglucuronide → D-glucuronate + Hesperetin 7-O-Glucuronide (Aglycone Of Hesperidin)  (cytosol)
   Genes: 1068618.3.3613_56.peg

100. Hesperetin 7-O-Glucuronide (Aglycone Of Hesperidin) beta-glucuronidase
   H2O + Hesperetin 7-O-Glucuronide (Aglycone Of Hesperidin) → D-glucuronate + Hesperetin  (cytosol)
   Genes: 1068618.3.3613_56.peg

101. Hesperetin 3 7-Diglucuronide beta-glucuronidase
   H2O + Hesperetin 3,7-Diglucuronide → D-glucuronate + Hesperetin 3-O-Glucuronide (Aglycone Of Hesperidin)  (cytosol)
   Genes: 1068618.3.3613_56.peg

102. Hesperetin 3-O-Glucuronide (Aglycone Of Hesperidin) beta-glucuronidase
   H2O + Hesperetin 3-O-Glucuronide (Aglycone Of Hesperidin) → D-glucuronate + Hesperetin  (cytosol)
   Genes: 1068618.3.3613_56.peg

103. Hesperetin 3-O-Glucuronide 7-Sulfate beta-glucuronidase
   H2O + Hesperetin 3-O-Glucuronide 7-Sulfate → D-glucuronate + H+ + Hesperetin 7-O-Sulfate  (cytosol)
   Genes: 1068618.3.3613_56.peg

104. Hesperetin 7-O-Glucuronide 3-Sulfate beta-glucuronidase
   H2O + Hesperetin 7-O-Glucuronide 3-Sulfate → D-glucuronate + H+ + Hesperetin 3-O-Sulfate  (cytosol)
   Genes: 1068618.3.3613_56.peg

105. ibuprofen acyl glucuronide beta-glucuronidase
   H2O + ibuprofen acyl glucuronide → D-glucuronate + H+ + ibuprofen-S  (cytosol)
   Genes: 1068618.3.3613_56.peg

106. Indomethacin Glucuronide beta-glucuronidase
   H2O + Indomethacin Glucuronide → D-glucuronate + H+ + Indomethacin  (cytosol)
   Genes: 1068618.3.3613_56.peg

107. Indanyl Glucuronide M1 beta-glucuronidase
   H2O + Indanyl Glucuronide M1 → D-glucuronate + H+ + Indinavir  (cytosol)
   Genes: 1068618.3.3613_56.peg

108. 5-aminosalicylic acid acetylation
   Acetyl-CoA + Isoniazid ⇌ N-Acetylisoniazid + CoA  (cytosol)
   Genes: 1068618.3.3409_48.peg

109. Isosorbide 5-Mononitrate 2-Beta-D-Glucuronide beta-glucuronidase
   H2O + Isosorbide 5-Mononitrate 2-Beta-D-Glucuronide → D-glucuronate + Isosorbide 5-Mononitrate  (cytosol)
   Genes: 1068618.3.3613_56.peg

110. Ketoprofen Glucuronide beta-glucuronidase
   H2O + Ketoprofen Glucuronide → D-glucuronate + H+ + Ketoprofen (2-(3-Benzoylphenyl)Propionic Acid)  (cytosol)
   Genes: 1068618.3.3613_56.peg

111. Losartan-N1-glucuronide beta-glucuronidase
   H2O + Losartan-N1-glucuronide → D-glucuronate + H+ + Losartan  (cytosol)
   Genes: 1068618.3.3613_56.peg

112. Losartan-M4 (glucuronide derivative) beta-glucuronidase
   H2O + Losartan-M4 (glucuronide derivative) → D-glucuronate + H+ + Losartan-E3174/ losartan-M6  (cytosol)
   Genes: 1068618.3.3613_56.peg

113. Losartan-N2-glucuronide / Losartan-M7 beta-glucuronidase
   H2O + Losartan-N2-glucuronide / Losartan-M7 → D-glucuronate + H+ + Losartan  (cytosol)
   Genes: 1068618.3.3613_56.peg

114. Midazolam-glucuronide beta-glucuronidase
   H2O + Midazolam-Glucuronide → D-glucuronate + H+ + Midazolam  (cytosol)
   Genes: 1068618.3.3613_56.peg

115. Midazolam Glucuronide beta-glucuronidase
   H2O + Midazolam Glucuronide → D-glucuronate + Midazolam  (cytosol)
   Genes: 1068618.3.3613_56.peg

116. Misonidazole Glucuronide beta-glucuronidase
   H2O + Misonidazole Glucuronide → D-glucuronate + Misonidazole  (cytosol)
   Genes: 1068618.3.3613_56.peg

117. Morphine 3-Glucuronide beta-glucuronidase
   H2O + Morphine 3-Glucuronide → D-glucuronate + H+ + Morphine  (cytosol)
   Genes: 1068618.3.3613_56.peg

118. Morphine 6-Glucuronide beta-glucuronidase
   H2O + Morphine 6-Glucuronide → D-glucuronate + H+ + Morphine  (cytosol)
   Genes: 1068618.3.3613_56.peg

119. Metronidazole Beta-D-Glucuronide beta-glucuronidase
   H2O + Metronidazole Beta-D-Glucuronide → D-glucuronate + Metronidazole  (cytosol)
   Genes: 1068618.3.3613_56.peg

120. Nisoldipine (M5) Glucuronide beta-glucuronidase
   H2O + Nisoldipine (M5) Glucuronide → D-glucuronate + H+ + Nisoldipine (M5)  (cytosol)
   Genes: 1068618.3.3613_56.peg

121. Norverapamil Glucuronide beta-glucuronidase
   H2O + H+ + Norverapamil Glucuronide → D-glucuronate + Norverapamil  (cytosol)
   Genes: 1068618.3.3613_56.peg

122. beta-glucuronidase reaction product export Norverapamil, periplasmatic
   Norverapamil [cytosol] → Norverapamil [periplasm]

123. Nitrazepam Microbiota nitroreduction, periplasmatic
   3 H+ [periplasm] + 3 NADPH [cytosol] + Nitrazepam, Benzalin, Neozepam [periplasm] ⇌ 7-Amino Nitrozepam [periplasm] + 2 H2O [periplasm] + 3 NADP+ [cytosol]

124. N-Hydroxylated Phenacetin Glucuronide beta-glucuronidase
   N-Hydroxylated Phenacetin Glucuronide + H2O → N-Hydroxylated Phenacetin + D-glucuronate  (cytosol)
   Genes: 1068618.3.3613_56.peg

125. O-Desmethylepigalantamine Glucuronide beta-glucuronidase
   H2O + O-Desmethylepigalantamine Glucuronide → D-glucuronate + O-Desmethylepigalantamine  (cytosol)
   Genes: 1068618.3.3613_56.peg

126. O-Desmethylgalantamine Glucuronide beta-glucuronidase
   H2O + O-Desmethylgalantamine Glucuronide → D-glucuronate + O-Desmethylgalantamine  (cytosol)
   Genes: 1068618.3.3613_56.peg

127. Etravarine Monohydroxylated Glucuronide (M7) beta-glucuronidase
   H2O + Etravarine Monohydroxylated Glucuronide (M7) → D-glucuronate + H+ + Etravarine Monohydroxylated (M1, M2, M3)  (cytosol)
   Genes: 1068618.3.3613_56.peg

128. Phenobarbital O-Glucuronide beta-glucuronidase
   H2O + Phenobarbital O-Glucuronide → D-glucuronate + P-Hydroxyphenobarbital  (cytosol)
   Genes: 1068618.3.3613_56.peg

129. 3-(3-Hydroxyphenyl)Propionate Glucuronide beta-glucuronidase
   H2O + 3-(3-Hydroxyphenyl)Propionate Glucuronide → D-glucuronate + p-hydroxyphenylpropionic acid  (cytosol)
   Genes: 1068618.3.3613_56.peg

130. Phenacetin Glucuronide beta-glucuronidase
   H2O + Phenacetin Glucuronide → N-Hydroxylated Phenacetin + D-glucuronate  (cytosol)
   Genes: 1068618.3.3613_56.peg

131. Probenecid Acyl Beta-D-Glucuronide beta-glucuronidase
   H2O + Probenecid Acyl Beta-D-Glucuronide → D-glucuronate + H+ + Probenecid  (cytosol)
   Genes: 1068618.3.3613_56.peg

132. Prontosil Glucuronide beta-glucuronidase
   H2O + Prontosil Glucuronide → D-glucuronate + Prontosil  (cytosol)
   Genes: 1068618.3.3613_56.peg

133. Propranolol Glucuronide beta-glucuronidase
   H2O + Propranolol Glucuronide → D-glucuronate + Propranolol  (cytosol)
   Genes: 1068618.3.3613_56.peg

134. Paroxetine Mii Glucuronide beta-glucuronidase
   H2O + Paroxetine Mii Glucuronide → D-glucuronate + H+ + Paroxetine Mii  (cytosol)
   Genes: 1068618.3.3613_56.peg

135. Paroxetine Mi Glucuronide beta-glucuronidase
   H2O + Paroxetine Mi Glucuronide → D-glucuronate + H+ + Paroxetine Mi  (cytosol)
   Genes: 1068618.3.3613_56.peg

136. pitavastatin-glucuronide beta-glucuronidase
   2 H2O + pitavastatin-glucuronide → 2 D-glucuronate + 2 H+ + pitavastatin  (cytosol)
   Genes: 1068618.3.3613_56.peg

137. pravastatin glucuronide beta-glucuronidase
   H2O + pravastatin glucuronide → D-glucuronate + pravastatin  (cytosol)
   Genes: 1068618.3.3613_56.peg

138. Lactam N-Glucuronide Of R406 beta-glucuronidase
   H2O + Lactam N-Glucuronide Of R406 → D-glucuronate + H+ + R406  (cytosol)
   Genes: 1068618.3.3613_56.peg

139. Glucuronide R529 beta-glucuronidase
   H2O + Glucuronide R529 → D-glucuronate + H+ + R529  (cytosol)
   Genes: 1068618.3.3613_56.peg

140. Regorafenib-glucuronide beta-glucuronidase
   H2O + regorafenib-N-ß-glucuronide → D-glucuronate + H+ + Regorafenib  (cytosol)
   Genes: 1068618.3.3613_56.peg

141. Repaglinide Acyl-Beta-D-Glucuronide beta-glucuronidase
   H2O + Repaglinide Acyl-Beta-D-Glucuronide → D-glucuronate + H+ + Repaglinide  (cytosol)
   Genes: 1068618.3.3613_56.peg

142. SKF 104557 Carbamyl Glucuronide beta-glucuronidase
   H2O + SKF 104557 Carbamyl Glucuronide → CO2 + D-glucuronate + H+ + SKF 104557 (N-Despropyl Ropinirole)  (cytosol)
   Genes: 1068618.3.3613_56.peg

143. SKF 96990 Glucuronide beta-glucuronidase
   H2O + SKF 96990 Glucuronide → D-glucuronate + SKF 96990  (cytosol)
   Genes: 1068618.3.3613_56.peg

144. SKF 89124 Glucuronide beta-glucuronidase
   H2O + SKF 89124 Glucuronide → D-glucuronate + Hydroxy Ropinirole  (cytosol)
   Genes: 1068618.3.3613_56.peg

145. rosuvastatin-glucuronide beta-glucuronidase
   2 H2O + rosuvastatin-glucuronide → 2 D-glucuronate + 2 H+ + rosuvastatin  (cytosol)
   Genes: 1068618.3.3613_56.peg

146. R-6-Hydroxywarfarin Glucuronate beta-glucuronidase
   R-6-Hydroxywarfarin Glucuronate + H2O → R-6-Hydroxywarfarin + D-glucuronate + 2 H+  (cytosol)
   Genes: 1068618.3.3613_56.peg

147. R-7-Hydroxy Warfarin Glucuronate beta-glucuronidase
   R-7-Hydroxy Warfarin Glucuronate + H2O → R-7-Hydroxywarfarin + D-glucuronate + 2 H+  (cytosol)
   Genes: 1068618.3.3613_56.peg

148. R-8-Hydroxywarfarin Glucuronate beta-glucuronidase
   R-8-Hydroxywarfarin Glucuronate + H2O → R-8-Hydroxywarfarin + D-glucuronate + 2 H+  (cytosol)
   Genes: 1068618.3.3613_56.peg

149. SCH 488128 beta-glucuronidase
   H2O + SCH 488128 → Ezetimibe + D-glucuronate  (cytosol)
   Genes: 1068618.3.3613_56.peg

150. SCH 57871 Glucuronide beta-glucuronidase
   H2O + SCH 57871 Glucuronide → D-glucuronate + SCH 57871  (cytosol)
   Genes: 1068618.3.3613_56.peg

151. Selenate reductase (2-demethylmenaquinone), periplasmatic
   2-Demethylmenaquinol 8 [cytosol] + selenate [periplasm] → 2-Demethylmenaquinone 8 [cytosol] + H2O [periplasm] + selenite [periplasm]

152. Selenate reductase (Menaquinol), periplasmatic
   Menaquinol 8 [cytosol] + selenate [periplasm] → H2O [periplasm] + Menaquinone 8 [cytosol] + selenite [periplasm]

153. Nw 1689 Acyl Glucuronide beta-glucuronidase
   H2O + Nw 1689 Acyl Glucuronide → D-glucuronate + H+ + Nw 1689 (N-Dealkylated Safinamide)  (cytosol)
   Genes: 1068618.3.3613_56.peg

154. Sulfathiazole Glucuronide beta-glucuronidase
   H2O + Sulfathiazole Glucuronide → D-glucuronate + Sulfathiazole  (cytosol)
   Genes: 1068618.3.3613_56.peg

155. simvastatin-acyl-glucuronide beta-glucuronidase
   H2O + simvastatin-acyl-glucuronide → D-glucuronate + H+ + simvastatin dihydroxy acid form  (cytosol)
   Genes: 1068618.3.3613_56.peg

156. 2-Sulfamoylacetylphenol Glucuronide beta-glucuronidase
   H2O + 2-Sulfamoylacetylphenol Glucuronide → D-glucuronate + H+ + 2-Sulfamoylacetylphenol  (cytosol)
   Genes: 1068618.3.3613_56.peg

157. SN38 glucuronide beta-glucuronidase
   H2O + SN38 glucuronide → D-glucuronate + H+ + SN-38  (cytosol)
   Genes: 1068618.3.3613_56.peg

158. Sulfinpyrazone Glucuronide beta-glucuronidase
   H2O + Sulfinpyrazone Glucuronide → D-glucuronate + Sulfinpyrazone  (cytosol)
   Genes: 1068618.3.3613_56.peg

159. Sulfinpyrazone Sulfone Glucuronide beta-glucuronidase
   H2O + Sulfinpyrazone Sulfone Glucuronide → D-glucuronate + Sulfinpyrazone Sulfone  (cytosol)
   Genes: 1068618.3.3613_56.peg

160. Sitagliptin M3 (Ether Glucuronide Conjugate Of A Hydroxylated Derivative) beta-glucuronidase
   H2O + Sitagliptin M3 (Ether Glucuronide Conjugate Of A Hydroxylated Derivative) → D-glucuronate + Sitagliptin  (cytosol)
   Genes: 1068618.3.3613_56.peg

161. Sitagliptin M4 (N-Carbomyl Glucuronide Conjugate) beta-glucuronidase
   H2O + H+ + Sitagliptin M4 (N-Carbomyl Glucuronide Conjugate) → CO2 + D-glucuronate + Sitagliptin  (cytosol)
   Genes: 1068618.3.3613_56.peg

162. S-4-Hydroxywarfarin Glucuronate beta-glucuronidase
   S-4-Hydroxywarfarin Glucuronate + H2O → S-4-Hydroxywarfarin + D-glucuronate + 2 H+  (cytosol)
   Genes: 1068618.3.3613_56.peg

163. S-6-Hydroxywarfarin Glucuronate beta-glucuronidase
   S-6-Hydroxywarfarin Glucuronate + H2O → S-6-Hydroxywarfarin + D-glucuronate + 2 H+  (cytosol)
   Genes: 1068618.3.3613_56.peg

164. N-(2-Methyl-3-Chlorophenyl)-Anthranilic Acid beta-glucuronidase
   H2O + N-(2-Methyl-3-Chlorophenyl)-Anthranilic Acid → D-glucuronate + H+ + Tolfenamic Acid  (cytosol)
   Genes: 1068618.3.3613_56.peg

165. Troglitazone Glucuronide beta-glucuronidase
   H2O + Troglitazone Glucuronide → D-glucuronate + Troglitazone  (cytosol)
   Genes: 1068618.3.3613_56.peg

166. NAD(P) transhydrogenase, periplasmatic, EC 1.6.1.1
   2 H+ [periplasm] + NADH [cytosol] + NADP+ [cytosol] → 2 H+ [cytosol] + NAD+ [cytosol] + NADPH [cytosol]

167. N-(2-Hydroxymethyl-3-Chlorophenyl)-Anthranilic Acid beta-glucuronidase
   H2O + N-(2-Hydroxymethyl-3-Chlorophenyl)-Anthranilic Acid → D-glucuronate + H+ + Tolfenamic Acid 2  (cytosol)
   Genes: 1068618.3.3613_56.peg

168. N-(2-Hydroxymethyl-3-Chloro-4-Hydroxyphenyl)-Anthranilic Acid beta-glucuronidase
   H2O + N-(2-Hydroxymethyl-3-Chloro-4-Hydroxyphenyl)-Anthranilic Acid → D-glucuronate + H+ + Tolfenamic Acid 2A  (cytosol)
   Genes: 1068618.3.3613_56.peg

169. N-(2-Formyl-3-Chlorophenyl) Anthranilic Acid beta-glucuronidase
   H2O + N-(2-Formyl-3-Chlorophenyl) Anthranilic Acid → D-glucuronate + H+ + Tolfenamic Acid 3  (cytosol)
   Genes: 1068618.3.3613_56.peg

170. Tolfenamic Acid M4A beta-glucuronidase
   H2O + Tolfenamic Acid M4A → D-glucuronate + H+ + Tolfenamic Acid 1A  (cytosol)
   Genes: 1068618.3.3613_56.peg

171. N-(2-Methyl-3- Chloro-4-Hydroxyphenyl)-Anthranilic Acid beta-glucuronidase
   H2O + N-(2-Methyl-3- Chloro-4-Hydroxyphenyl)-Anthranilic Acid → D-glucuronate + H+ + Tolfenamic Acid 1A  (cytosol)
   Genes: 1068618.3.3613_56.peg

172. Tolfenamic Acid M5A beta-glucuronidase
   H2O + Tolfenamic Acid M5A → D-glucuronate + Tolfenamic Acid 1B  (cytosol)
   Genes: 1068618.3.3613_56.peg

173. Tolfenamic Acid M5B beta-glucuronidase
   H2O + Tolfenamic Acid M5B → D-glucuronate + N-(2-Methyl-3-Chloro-5-Hydroxyphenyl)-Anthranilic Acid  (cytosol)
   Genes: 1068618.3.3613_56.peg

174. N-(2-Methyl-3-Chloro-5-Hydroxyphenyl)-Anthranilic Acid beta-glucuronidase
   H2O + N-(2-Methyl-3-Chloro-5-Hydroxyphenyl)-Anthranilic Acid → D-glucuronate + H+ + Tolfenamic Acid 1B  (cytosol)
   Genes: 1068618.3.3613_56.peg

175. N-(2-Carboxy-3-Chlorophenyl)-Anthranilic Acid beta-glucuronidase
   H2O + N-(2-Carboxy-3-Chlorophenyl)-Anthranilic Acid → D-glucuronate + H+ + Tolfenamic Acid 4  (cytosol)
   Genes: 1068618.3.3613_56.peg

176. N-(2-Methyl-3-Chloro-4-Metoxyphenyl)-Anthranilic Acid beta-glucuronidase
   H2O + N-(2-Methyl-3-Chloro-4-Metoxyphenyl)-Anthranilic Acid → D-glucuronate + H+ + Tolfenamic Acid 1X  (cytosol)
   Genes: 1068618.3.3613_56.peg

177. Telmisartan Glucuronide beta-glucuronidase
   H2O + Telmisartan Glucuronide → D-glucuronate + H+ + Telmisartan  (cytosol)
   Genes: 1068618.3.3613_56.peg

178. Tolcapone N-Acetyl Amino Glucuronide beta-glucuronidase
   H2O + Tolcapone N-Acetyl Amino Glucuronide → D-glucuronate + Tolcapone N-Acetyl Amino Metabolite  (cytosol)
   Genes: 1068618.3.3613_56.peg

179. Tolcapone Amine Glucuronide beta-glucuronidase
   H2O + Tolcapone Amine Glucuronide → D-glucuronate + Tolcapone Amine Derivative  (cytosol)
   Genes: 1068618.3.3613_56.peg

180. Tolcapone 3-Beta-D-Glucuronide beta-glucuronidase
   H2O + Tolcapone 3-Beta-D-Glucuronide → D-glucuronate + Tolcapone  (cytosol)
   Genes: 1068618.3.3613_56.peg

181. Tempol 1-O-Glucuronide And 4-O-Glucoside beta-glucuronidase
   H2O + Tempol 1-O-Glucuronide And 4-O-Glucoside → D-glucuronate + H+ + Tempol 4-O-Glucoside  (cytosol)
   Genes: 1068618.3.3613_56.peg

182. Tempol 4-O-Glucuronide beta-glucuronidase
   H2O + Tempol 4-O-Glucuronide → D-glucuronate + H+ + Tempol Hydroxylamine  (cytosol)
   Genes: 1068618.3.3613_56.peg

183. thiomethyl-sulphoxide-acetaminophen-glucuronide beta-glucuronidase
   H2O + thiomethyl-sulphoxide-acetaminophen-glucuronide → D-glucuronate + thiomethyl-sulphoxide-conjugate-acetaminophen  (cytosol)
   Genes: 1068618.3.3613_56.peg

184. Eltrombopag M3 (Glucuronide Conjugate) beta-glucuronidase
   2 S-Adenosyl-L-homocysteine + Eltrombopag M3 (Glucuronide Conjugate) + 4 H+ + 2 NADH → 2 S-Adenosyl-L-methionine + D-glucuronate + 2 NAD+ + Sb-611855 (Intermediate Of M3)  (cytosol)
   Genes: 1068618.3.3613_56.peg

185. glucuronide-conjugate of 3-methoxy-acetaminophen beta-glucuronidase
   S-Adenosyl-L-methionine + glucuronide-conjugate of 3-methoxy-acetaminophen + H2O → 3-methoxy-acetaminophen + S-Adenosyl-L-homocysteine + D-glucuronate + H+  (cytosol)
   Genes: 1068618.3.3613_56.peg

Genes: 1068618.3.3613_56.peg, 1068618.3.4297_36.peg, 1068618.3.3409_48.peg, 1068618.3.2051.peg

Subsystem: Drug metabolism